Cardiolipin Biosynthesis CL(16:0/20:3(5Z,8Z,11Z)/20:4(5Z,8Z,11Z,14Z)/20:4(8Z,11Z,14Z,17Z)) (SMP0083893, PW084911)

Organism: Caenorhabditis elegans
Category: Metabolic

Summary:
Cardiolipin (CL) is an important component of the inner mitochondrial membrane where it constitutes about 20% of the total lipid composition. It is essential for the optimal function of numerous enzymes that are involved in mitochondrial energy metabolism (Wikipedia). Cardiolipin biosynthesis occurs mainly in the mitochondria, but there also exists an alternative synthesis route for CDP-diacylglycerol that takes place in the endoplasmic reticulum. This second route may supplement this pathway. All membrane-localized enzymes are coloured dark green in the image. First, dihydroxyacetone phosphate (or glycerone phosphate) from glycolysis is used by the cytosolic enzyme glycerol-3-phosphate dehydrogenase [NAD(+)] to synthesize sn-glycerol 3-phosphate. Second, the mitochondrial outer membrane enzyme glycerol-3-phosphate acyltransferase esterifies an acyl-group to the sn-1 position of sn-glycerol 3-phosphate to form 1-acyl-sn-glycerol 3-phosphate (lysophosphatidic acid or LPA). Third, the enzyme 1-acyl-sn-glycerol-3-phosphate acyltransferase converts LPA into phosphatidic acid (PA or 1,2-diacyl-sn-glycerol 3-phosphate) by esterifying an acyl-group to the sn-2 position of the glycerol backbone. PA is then transferred to the inner mitochondrial membrane to continue cardiolipin synthesis. Fourth, magnesium-dependent phosphatidate cytidylyltransferase catalyzes the conversion of PA into CDP-diacylglycerol. Fifth, CDP-diacylglycerol--glycerol-3-phosphate 3-phosphatidyltransferase synthesizes phosphatidylglycerophosphate (PGP). Sixth, phosphatidylglycerophosphatase and protein-tyrosine phosphatase dephosphorylates PGP to form phosphatidylglycerol (PG). Last, cardiolipin synthase catalyzes the synthesis of cardiolipin by transferring a phosphatidyl group from a second CDP-diacylglycerol to PG.

Proteins:
Probable glycerol-3-phosphate dehydrogenase 2 (gpdh-2, P34517); Probable cardiolipin synthase (CMP-forming) (crls-1, O01916); Uncharacterized protein (F13D11.3, Q19388); CDP-diacylglycerol--glycerol-3-phosphate 3-phosphatidyltransferase (pgs-1, Q9BL79); Phosphatidate cytidylyltransferase (cdgs-1, P53439); Putative 1-acyl-sn-glycerol-3-phosphate acyltransferase acl-1 (acl-1, Q93841); Probable glycerol-3-phosphate acyltransferase, mitochondrial (acl-6, Q22949)

Metabolites:
CDP-DG(16:0/20:3(5Z,8Z,11Z)); CDP-DG(20:4(5Z,8Z,11Z,14Z)/20:4(8Z,11Z,14Z,17Z)); CL(16:0/20:3(5Z,8Z,11Z)/20:4(5Z,8Z,11Z,14Z)/20:4(8Z,11Z,14Z,17Z)); Coenzyme A; Cytidine monophosphate; Cytidine triphosphate; Dihydroxyacetone phosphate; Glycerol 3-phosphate; Hydrogen Ion; LPA(16:0/0:0); Meadoyl-CoA; NAD; NADH; PA(16:0/20:3(5Z,8Z,11Z)); PG(16:0/20:3(5Z,8Z,11Z)); PGP(16:0/20:3(5Z,8Z,11Z)); Palmityl-CoA; Phosphate; Pyrophosphate; Water

Reactions:
1. NADH + Dihydroxyacetone phosphate + Hydrogen Ion => NAD + Glycerol 3-phosphate; catalysed by Glycerol-3-phosphate dehydrogenase [NAD(+)], cytoplasmic (gpdh-2)
2. Palmityl-CoA + Glycerol 3-phosphate => Coenzyme A + LPA(16:0/0:0); catalysed by Probable glycerol-3-phosphate acyltransferase, mitochondrial (acl-6)
3. LPA(16:0/0:0) + Meadoyl-CoA => Coenzyme A + PA(16:0/20:3(5Z,8Z,11Z)); catalysed by Putative 1-acyl-sn-glycerol-3-phosphate acyltransferase acl-1 (acl-1)
4. Transport: PA(16:0/20:3(5Z,8Z,11Z)) [Mitochondrial Outer Membrane] => PA(16:0/20:3(5Z,8Z,11Z)) [Mitochondrial Inner Membrane]
5. Cytidine triphosphate + PA(16:0/20:3(5Z,8Z,11Z)) => Pyrophosphate + CDP-DG(16:0/20:3(5Z,8Z,11Z)); catalysed by Phosphatidate cytidylyltransferase (cdgs-1); EC 2.7.7.41
6. CDP-DG(16:0/20:3(5Z,8Z,11Z)) + Glycerol 3-phosphate => Cytidine monophosphate + PGP(16:0/20:3(5Z,8Z,11Z)); catalysed by CDP-diacylglycerol--glycerol-3-phosphate 3-phosphatidyltransferase (pgs-1); EC 2.7.8.5
7. Water + PGP(16:0/20:3(5Z,8Z,11Z)) => PG(16:0/20:3(5Z,8Z,11Z)) + Phosphate; catalysed by Uncharacterized protein (F13D11.3)
8. PG(16:0/20:3(5Z,8Z,11Z)) + CDP-DG(20:4(5Z,8Z,11Z,14Z)/20:4(8Z,11Z,14Z,17Z)) => Cytidine monophosphate + CL(16:0/20:3(5Z,8Z,11Z)/20:4(5Z,8Z,11Z,14Z)/20:4(8Z,11Z,14Z,17Z)); catalysed by Probable cardiolipin synthase (CMP-forming) (crls-1)

Linked pathways:
Glycolysis via Dihydroxyacetone phosphate